Rhodobacter_fbamdl_KBase_model (kbaseapps/FBAFileUtil): Synthesis and degradation of ketone bodies
Organism: an organism or community that the file does not name
3 reactions and 4 genes.
The model file names no subsystems; reactions are grouped by the subsystem or pathway that their identifiers have in BiGG, VMH, KEGG or MetaCyc, so a group may be only a fragment of its pathway.

1. (S)-3-Hydroxy-3-methylglutaryl-CoA acetoacetate-lyase, EC 4.1.3.4
   HMG-CoA ⇌ Acetoacetate + Acetyl-CoA  (cytosol_0)
   Genes: RSP_2510

2. Succinyl-CoA:3-oxo-acid CoA-transferase, EC 2.8.3.5
   Succinyl-CoA + Acetoacetate ⇌ Succinate + Acetoacetyl-CoA  (cytosol_0)
   Genes: ((RSP_1913)) or ((RSP_1914))

3. 3 Hydroxybutanoate NAD oxidoreductase, EC 1.1.1.30
   NAD + (R)-3-Hydroxybutanoate ⇌ H+ + NADH + Acetoacetate  (cytosol_0)
   Genes: RSP_2857